Valine, leucine and isoleucine degradation in Gardnerella vaginalis
Subsystem of 2702.153 (emmamglass/Gardnerella_Pangenome), a genome-scale metabolic model of Gardnerella vaginalis. It holds 4 reactions and 3 genes.
The model file names no subsystems; reactions are grouped by the subsystem or pathway that their identifiers have in BiGG, VMH, KEGG or MetaCyc, so a group may be only a fragment of its pathway.
Gene identifiers with a prefix, such as gva:HMPREF0424_1199, appear to be sequence matches in KEGG and can belong to other species.

1. Propionyl-Coa Carboxylase (rxn20619_c), EC 6.4.1.3
   ATP + Propionyl-CoA + H2CO3 → D-methylmalonyl-CoA + ADP + Phosphate + H+  (cytosol)
   Genes: gva:HMPREF0424_1199 or gvh:HMPREF9231_0304

2. Valine Transaminase (rxn38055_c), EC 2.6.1.42, 2.6.1.6
   2-Oxoglutarate + L-Valine ⇌ 3-Methyl-2-oxobutanoate + L-Glutamate  (cytosol)
   Genes: gva:HMPREF0424_0858

3. Isoleucine Transaminase (rxn38053_c), EC 2.6.1.42
   2-Oxoglutarate + L-Isoleucine ⇌ 3MOP + L-Glutamate  (cytosol)
   Genes: gva:HMPREF0424_0858

4. BRANCHED-CHAINAMINOTRANSFERLEU-RXN (rxn38054_c), EC 2.6.1.42, 2.6.1.6, 2.6.1.67
   2-Oxoglutarate + L-Leucine ⇌ 4MOP + L-Glutamate  (cytosol)
   Genes: gva:HMPREF0424_0858